One subsystem of AGORA2 Helicobacter pylori GAM260ASi, a genome-scale metabolic model of Helicobacter pylori GAM260ASi, version 2.01: 4 reactions and 3 genes.
Reactions are grouped by the subsystem they have in other AGORA2 strains.

- Dimethylallyl diphosphate + Isopentenyl diphosphate → Geranyl diphosphate + Diphosphate in the cytoplasm. Dimethylallyltranstransferase (EC 2.5.1.1), encoded by unknown gene and HMPREF1416_RS03935 and unknown genes. Rhea 22411; KEGG R01658; MetaNetX MNXR97512.
- Geranyl diphosphate + Isopentenyl diphosphate → Farnesyl diphosphate + Diphosphate in the cytoplasm. Geranyltranstransferase (EC 2.5.1.10), encoded by (unknown gene and HMPREF1416_RS03935 and unknown genes or HMPREF1416_RS03935. Rhea 19364; KEGG R02003; MetaNetX MNXR99634.
- Farnesyl diphosphate + Isopentenyl diphosphate → Diphosphate + trans,trans,cis-Geranylgeranyl diphosphate in the cytoplasm. Farnesyltranstransferase (Trans, Trans, Cis-Geranylgeranyl Diphosphate-Generating) (EC 2.5.1.-), encoded by HMPREF1416_RS06675. MetaNetX MNXR99666.
- H+ + NADH + O2 + squalene → (S)-2,3-epoxysqualene + H2O + NAD+ in the cytoplasm. Squalene epoxidase (nad[c]), encoded by sodB. MetaNetX MNXR4898.

Subsystem: Cholesterol metabolism